Organism: Rattus norvegicus
Category: Metabolic

Reactions
1. NADH + Dihydroxyacetone phosphate + Hydrogen Ion => NAD + Glycerol 3-phosphate; catalysed by Glycerol-3-phosphate dehydrogenase [NAD(+)], cytoplasmic (Gpd1l)
2. Octanoyl-CoA + Glycerol 3-phosphate => Coenzyme A + LPA(8:0/0:0); catalysed by Glycerol-3-phosphate acyltransferase 2, mitochondrial (Gpat2)
3. Transport: LPA(8:0/0:0) [Mitochondrial Outer Membrane] => LPA(8:0/0:0) [Endoplasmic Reticulum Membrane]
4. LPA(8:0/0:0) + Stearoyl-CoA => Coenzyme A + PA(8:0/18:0); catalysed by 1-acylglycerol-3-phosphate O-acyltransferase 1
5. Water + PA(8:0/18:0) => DG(8:0/18:0/0:0) + Phosphate; catalysed by Lipin 2
6. DG(8:0/18:0/0:0) + Isododecanoyl-CoA => Coenzyme A + TG(8:0/18:0/i-12:0); catalysed by Diacylglycerol O-acyltransferase (Dgat1)

Linked pathways
Glycolysis via Dihydroxyacetone phosphate

Proteins
Glycerol-3-phosphate dehydrogenase [NAD(+)] (Gpd1l, D3ZAP9); Glycerol-3-phosphate acyltransferase 2, mitochondrial (Gpat2, D3ZI76); 1-acylglycerol-3-phosphate O-acyltransferase 1; Lipin 2; Diacylglycerol O-acyltransferase 1 (Dgat1, Q9ERM3)

Metabolites
Coenzyme A; DG(8:0/18:0/0:0); Dihydroxyacetone phosphate; Glycerol 3-phosphate; Hydrogen Ion; Isododecanoyl-CoA; LPA(8:0/0:0); NAD; NADH; Octanoyl-CoA; PA(8:0/18:0); Phosphate; Stearoyl-CoA; TG(8:0/18:0/i-12:0); Water

Description
A triglyceride (TG, triacylglycerol, TAG, or triacylglyceride) is an ester derived from glycerol and three fatty acids. Triglycerides are the main constituents of body fat in humans and other animals, as well as vegetable fat. They are also present in the blood to enable the bidirectional transference of adipose fat and blood glucose from the liver, and are a major component of human skin oils (Wikipedia). De novo biosynthesis of triglycerides is also known as the phosphatidic acid pathway, and it is mainly associated with the liver and adipose tissue. All membrane-localized enzymes are coloured dark green in the image. First, dihydroxyacetone phosphate (or glycerone phosphate) from glycolysis is used by the cytosolic enzyme glycerol-3-phosphate dehydrogenase [NAD(+)] to synthesize sn-glycerol 3-phosphate. Second, the mitochondrial outer membrane enzyme glycerol-3-phosphate acyltransferase esterifies an acyl-group to the sn-1 position of sn-glycerol 3-phosphate to form 1-acyl-sn-glycerol 3-phosphate (lysophosphatidic acid or LPA). The next three steps are localized to the endoplasmic reticulum membrane. The enzyme 1-acyl-sn-glycerol-3-phosphate acyltransferase converts LPA into phosphatidic acid (1,2-diacyl-sn-glycerol 3-phosphate) by esterifying an acyl-group to the sn-2 position of the glycerol backbone. Next, magnesium-dependent phosphatidate phosphatase catalyzes the conversion of phosphatidic acid into diacylglycerol. Last, the enzyme diacylglycerol O-acyltransferase synthesizes triacylglycerol from diacylglycerol and a fatty acyl-CoA.

Pathway: De Novo Triacylglycerol Biosynthesis TG(8:0/18:0/i-12:0) (SMP0106466, PW107507)